Metabolic pathways - Chlamydia trachomatis L2b/UCH-2 (part 1 of 3)
KEGG pathway ctru01100
Organism: Chlamydia trachomatis L2b/UCH-2 (Prokaryotes > Bacteria > Chlamydiota > Chlamydia)
The steps and any description are KEGG's general ones. This genome's genes are matched to them by orthology.
Class: Pathway map

Fatty acid biosynthesis, elongation (module M00083, complete in this genome):
1. Acetyl-[acyl-carrier protein] + Malonyl-[acyl-carrier protein] <=> Acetoacetyl-[acp]. Acetyl-[acyl-carrier protein] + Malonyl-[acyl-carrier protein] <=> Acetoacetyl-[acp] + CO2 + Acyl-carrier protein (R04355, EC 2.3.1.179). Catalysed by 3-oxoacyl-[acyl-carrier-protein] synthase II: L2BUCH2_00818.
2. Acetoacetyl-[acp] <=> (3R)-3-Hydroxybutanoyl-[acyl-carrier protein]. (3R)-3-Hydroxybutanoyl-[acyl-carrier protein] + NADP+ <=> Acetoacetyl-[acp] + NADPH + H+ (R04533, EC 1.1.1.100). Catalysed by 3-oxoacyl-[acyl-carrier protein] reductase: L2BUCH2_00242.
3. (3R)-3-Hydroxybutanoyl-[acyl-carrier protein] <=> But-2-enoyl-[acyl-carrier protein]. (3R)-3-Hydroxybutanoyl-[acyl-carrier protein] <=> But-2-enoyl-[acyl-carrier protein] + H2O (R04428, EC 4.2.1.59). Catalysed by 3-hydroxyacyl-[acyl-carrier-protein] dehydratase: L2BUCH2_00558.
4. But-2-enoyl-[acyl-carrier protein] <=> Butyryl-[acp]. Butyryl-[acp] + NAD+ <=> But-2-enoyl-[acyl-carrier protein] + NADH + H+ (R04429, EC 1.3.1.9). Catalysed by enoyl-[acyl-carrier protein] reductase I: L2BUCH2_00105. Alternatively: Butyryl-[acp] + NADP+ <=> But-2-enoyl-[acyl-carrier protein] + NADPH + H+ (R04430, EC 1.3.1.10). Catalysed by enoyl-[acyl-carrier protein] reductase I: L2BUCH2_00105.
5. Butyryl-[acp] + Malonyl-[acyl-carrier protein] <=> 3-Oxohexanoyl-[acp]. Butyryl-[acp] + Malonyl-[acyl-carrier protein] <=> 3-Oxohexanoyl-[acp] + CO2 + Acyl-carrier protein (R04952, EC 2.3.1.179). Catalysed by 3-oxoacyl-[acyl-carrier-protein] synthase II: L2BUCH2_00818.
6. 3-Oxohexanoyl-[acp] <=> (3R)-3-Hydroxyhexanoyl-[acyl-carrier protein]. (3R)-3-Hydroxyhexanoyl-[acyl-carrier protein] + NADP+ <=> 3-Oxohexanoyl-[acp] + NADPH + H+ (R04953, EC 1.1.1.100). Catalysed by 3-oxoacyl-[acyl-carrier protein] reductase: L2BUCH2_00242.
7. (3R)-3-Hydroxyhexanoyl-[acyl-carrier protein] <=> trans-Hex-2-enoyl-[acp]. (3R)-3-Hydroxyhexanoyl-[acyl-carrier protein] <=> trans-Hex-2-enoyl-[acp] + H2O (R04954, EC 4.2.1.59). Catalysed by 3-hydroxyacyl-[acyl-carrier-protein] dehydratase: L2BUCH2_00558.
8. trans-Hex-2-enoyl-[acp] <=> Hexanoyl-[acp]. Hexanoyl-[acp] + NAD+ <=> trans-Hex-2-enoyl-[acp] + NADH + H+ (R04955, EC 1.3.1.9). Catalysed by enoyl-[acyl-carrier protein] reductase I: L2BUCH2_00105. Alternatively: Hexanoyl-[acp] + NADP+ <=> trans-Hex-2-enoyl-[acp] + NADPH + H+ (R04956, EC 1.3.1.10). Catalysed by enoyl-[acyl-carrier protein] reductase I: L2BUCH2_00105.
9. Hexanoyl-[acp] + Malonyl-[acyl-carrier protein] <=> 3-Oxooctanoyl-[acp]. Hexanoyl-[acp] + Malonyl-[acyl-carrier protein] <=> 3-Oxooctanoyl-[acp] + CO2 + Acyl-carrier protein (R04957, EC 2.3.1.179). Catalysed by 3-oxoacyl-[acyl-carrier-protein] synthase II: L2BUCH2_00818.
10. 3-Oxooctanoyl-[acp] <=> (3R)-3-Hydroxyoctanoyl-[acyl-carrier protein]. (3R)-3-Hydroxyoctanoyl-[acyl-carrier protein] + NADP+ <=> 3-Oxooctanoyl-[acp] + NADPH + H+ (R04536, EC 1.1.1.100). Catalysed by 3-oxoacyl-[acyl-carrier protein] reductase: L2BUCH2_00242.
11. (3R)-3-Hydroxyoctanoyl-[acyl-carrier protein] <=> trans-Oct-2-enoyl-[acp]. (3R)-3-Hydroxyoctanoyl-[acyl-carrier protein] <=> trans-Oct-2-enoyl-[acp] + H2O (R04537, EC 4.2.1.59). Catalysed by 3-hydroxyacyl-[acyl-carrier-protein] dehydratase: L2BUCH2_00558.
12. trans-Oct-2-enoyl-[acp] <=> Octanoyl-[acp]. Octanoyl-[acp] + NAD+ <=> trans-Oct-2-enoyl-[acp] + NADH + H+ (R04958, EC 1.3.1.9). Catalysed by enoyl-[acyl-carrier protein] reductase I: L2BUCH2_00105. Alternatively: Octanoyl-[acp] + NADP+ <=> trans-Oct-2-enoyl-[acp] + NADPH + H+ (R04959, EC 1.3.1.10). Catalysed by enoyl-[acyl-carrier protein] reductase I: L2BUCH2_00105.
13. Octanoyl-[acp] + Malonyl-[acyl-carrier protein] <=> 3-Oxodecanoyl-[acp]. Octanoyl-[acp] + Malonyl-[acyl-carrier protein] <=> 3-Oxodecanoyl-[acp] + CO2 + Acyl-carrier protein (R04960, EC 2.3.1.179). Catalysed by 3-oxoacyl-[acyl-carrier-protein] synthase II: L2BUCH2_00818.
14. 3-Oxodecanoyl-[acp] <=> (3R)-3-Hydroxydecanoyl-[acyl-carrier protein]. (3R)-3-Hydroxydecanoyl-[acyl-carrier protein] + NADP+ <=> 3-Oxodecanoyl-[acp] + NADPH (R04534, EC 1.1.1.100). Catalysed by 3-oxoacyl-[acyl-carrier protein] reductase: L2BUCH2_00242.
15. (3R)-3-Hydroxydecanoyl-[acyl-carrier protein] <=> trans-Dec-2-enoyl-[acp]. (3R)-3-Hydroxydecanoyl-[acyl-carrier protein] <=> trans-Dec-2-enoyl-[acp] + H2O (R04535, EC 4.2.1.59). Catalysed by 3-hydroxyacyl-[acyl-carrier-protein] dehydratase: L2BUCH2_00558.
16. trans-Dec-2-enoyl-[acp] <=> Decanoyl-[acp]. Decanoyl-[acp] + NAD+ <=> trans-Dec-2-enoyl-[acp] + NADH + H+ (R04961, EC 1.3.1.9). Catalysed by enoyl-[acyl-carrier protein] reductase I: L2BUCH2_00105. Alternatively: Decanoyl-[acp] + NADP+ <=> trans-Dec-2-enoyl-[acp] + NADPH + H+ (R04962, EC 1.3.1.10). Catalysed by enoyl-[acyl-carrier protein] reductase I: L2BUCH2_00105.
17. Decanoyl-[acp] + Malonyl-[acyl-carrier protein] <=> 3-Oxododecanoyl-[acp]. Decanoyl-[acp] + Malonyl-[acyl-carrier protein] <=> 3-Oxododecanoyl-[acp] + CO2 + Acyl-carrier protein (R04963, EC 2.3.1.179). Catalysed by 3-oxoacyl-[acyl-carrier-protein] synthase II: L2BUCH2_00818.
18. 3-Oxododecanoyl-[acp] <=> (3R)-3-Hydroxydodecanoyl-[acyl-carrier protein]. (3R)-3-Hydroxydodecanoyl-[acyl-carrier protein] + NADP+ <=> 3-Oxododecanoyl-[acp] + NADPH + H+ (R04964, EC 1.1.1.100). Catalysed by 3-oxoacyl-[acyl-carrier protein] reductase: L2BUCH2_00242.
19. (3R)-3-Hydroxydodecanoyl-[acyl-carrier protein] <=> trans-Dodec-2-enoyl-[acp]. (3R)-3-Hydroxydodecanoyl-[acyl-carrier protein] <=> trans-Dodec-2-enoyl-[acp] + H2O (R04965, EC 4.2.1.59). Catalysed by 3-hydroxyacyl-[acyl-carrier-protein] dehydratase: L2BUCH2_00558.
20. trans-Dodec-2-enoyl-[acp] <=> Dodecanoyl-[acyl-carrier protein]. Dodecanoyl-[acyl-carrier protein] + NAD+ <=> trans-Dodec-2-enoyl-[acp] + NADH + H+ (R04724, EC 1.3.1.9). Catalysed by enoyl-[acyl-carrier protein] reductase I: L2BUCH2_00105. Alternatively: Dodecanoyl-[acyl-carrier protein] + NADP+ <=> trans-Dodec-2-enoyl-[acp] + NADPH + H+ (R04725, EC 1.3.1.10). Catalysed by enoyl-[acyl-carrier protein] reductase I: L2BUCH2_00105.
21. Dodecanoyl-[acyl-carrier protein] + Malonyl-[acyl-carrier protein] <=> 3-Oxotetradecanoyl-[acp]. Dodecanoyl-[acyl-carrier protein] + Malonyl-[acyl-carrier protein] <=> 3-Oxotetradecanoyl-[acp] + CO2 + Acyl-carrier protein (R04726, EC 2.3.1.179). Catalysed by 3-oxoacyl-[acyl-carrier-protein] synthase II: L2BUCH2_00818.
22. 3-Oxotetradecanoyl-[acp] <=> (3R)-3-Hydroxytetradecanoyl-[acyl-carrier protein]. (3R)-3-Hydroxytetradecanoyl-[acyl-carrier protein] + NADP+ <=> 3-Oxotetradecanoyl-[acp] + NADPH + H+ (R04566, EC 1.1.1.100). Catalysed by 3-oxoacyl-[acyl-carrier protein] reductase: L2BUCH2_00242.
23. (3R)-3-Hydroxytetradecanoyl-[acyl-carrier protein] <=> trans-Tetradec-2-enoyl-[acp]. (3R)-3-Hydroxytetradecanoyl-[acyl-carrier protein] <=> trans-Tetradec-2-enoyl-[acp] + H2O (R04568, EC 4.2.1.59). Catalysed by 3-hydroxyacyl-[acyl-carrier-protein] dehydratase: L2BUCH2_00558.
24. trans-Tetradec-2-enoyl-[acp] <=> Tetradecanoyl-[acp]. Tetradecanoyl-[acp] + NAD+ <=> trans-Tetradec-2-enoyl-[acp] + NADH + H+ (R04966, EC 1.3.1.9). Catalysed by enoyl-[acyl-carrier protein] reductase I: L2BUCH2_00105. Alternatively: Tetradecanoyl-[acp] + NADP+ <=> trans-Tetradec-2-enoyl-[acp] + NADPH + H+ (R04967, EC 1.3.1.10). Catalysed by enoyl-[acyl-carrier protein] reductase I: L2BUCH2_00105.
25. Tetradecanoyl-[acp] + Malonyl-[acyl-carrier protein] <=> 3-Oxohexadecanoyl-[acp]. Tetradecanoyl-[acp] + Malonyl-[acyl-carrier protein] <=> 3-Oxohexadecanoyl-[acp] + CO2 + Acyl-carrier protein (R04968, EC 2.3.1.179). Catalysed by 3-oxoacyl-[acyl-carrier-protein] synthase II: L2BUCH2_00818.
26. 3-Oxohexadecanoyl-[acp] <=> (3R)-3-Hydroxypalmitoyl-[acyl-carrier protein]. (3R)-3-Hydroxypalmitoyl-[acyl-carrier protein] + NADP+ <=> 3-Oxohexadecanoyl-[acp] + NADPH + H+ (R04543, EC 1.1.1.100). Catalysed by 3-oxoacyl-[acyl-carrier protein] reductase: L2BUCH2_00242.
27. (3R)-3-Hydroxypalmitoyl-[acyl-carrier protein] <=> trans-Hexadec-2-enoyl-[acp]. (3R)-3-Hydroxypalmitoyl-[acyl-carrier protein] <=> trans-Hexadec-2-enoyl-[acp] + H2O (R04544, EC 4.2.1.59). Catalysed by 3-hydroxyacyl-[acyl-carrier-protein] dehydratase: L2BUCH2_00558.
28. trans-Hexadec-2-enoyl-[acp] <=> Hexadecanoyl-[acp]. Hexadecanoyl-[acp] + NAD+ <=> trans-Hexadec-2-enoyl-[acp] + NADH + H+ (R04969, EC 1.3.1.9). Catalysed by enoyl-[acyl-carrier protein] reductase I: L2BUCH2_00105. Alternatively: Hexadecanoyl-[acp] + NADP+ <=> trans-Hexadec-2-enoyl-[acp] + NADPH + H+ (R04970, EC 1.3.1.10). Catalysed by enoyl-[acyl-carrier protein] reductase I: L2BUCH2_00105.

Pentose phosphate pathway (Pentose phosphate cycle) (module M00004, complete in this genome):
1. beta-D-Glucose 6-phosphate <=> D-Glucono-1,5-lactone 6-phosphate. beta-D-Glucose 6-phosphate + NADP+ <=> D-Glucono-1,5-lactone 6-phosphate + NADPH + H+ (R02736, EC 1.1.1.363, 1.1.1.49). Catalysed by glucose-6-phosphate 1-dehydrogenase: L2BUCH2_00186. Alternatively: beta-D-Glucose 6-phosphate + NAD+ <=> D-Glucono-1,5-lactone 6-phosphate + NADH + H+ (R10907, EC 1.1.1.363). Catalysed by glucose-6-phosphate 1-dehydrogenase: L2BUCH2_00186.
2. D-Glucono-1,5-lactone 6-phosphate <=> 6-Phospho-D-gluconate. D-Glucono-1,5-lactone 6-phosphate + H2O <=> 6-Phospho-D-gluconate (R02035, EC 3.1.1.31). Catalysed by 6-phosphogluconolactonase: L2BUCH2_00187.
3. 6-Phospho-D-gluconate <=> D-Ribulose 5-phosphate. 6-Phospho-D-gluconate + NADP+ <=> D-Ribulose 5-phosphate + CO2 + NADPH + H+ (R01528, EC 1.1.1.44). Catalysed by 6-phosphogluconate dehydrogenase: L2BUCH2_00066. Alternatively: 6-Phospho-D-gluconate + NAD+ <=> D-Ribulose 5-phosphate + CO2 + NADH + H+ (R10221, EC 1.1.1.343). Catalysed by 6-phosphogluconate dehydrogenase: L2BUCH2_00066.
4. D-Ribulose 5-phosphate <=> D-Xylulose 5-phosphate (R01529, EC 5.1.3.1). Catalysed by ribulose-phosphate 3-epimerase: L2BUCH2_00123.
5. From the product of step 3: D-Ribulose 5-phosphate <=> D-Ribose 5-phosphate. D-Ribose 5-phosphate <=> D-Ribulose 5-phosphate (R01056, EC 5.3.1.6). Catalysed by ribose 5-phosphate isomerase A: L2BUCH2_00216.
6. D-Ribose 5-phosphate + D-Xylulose 5-phosphate <=> Sedoheptulose 7-phosphate + D-Glyceraldehyde 3-phosphate. Sedoheptulose 7-phosphate + D-Glyceraldehyde 3-phosphate <=> D-Ribose 5-phosphate + D-Xylulose 5-phosphate (R01641, EC 2.2.1.1). Catalysed by transketolase: L2BUCH2_00797.
7. Sedoheptulose 7-phosphate + D-Glyceraldehyde 3-phosphate <=> D-Erythrose 4-phosphate + D-Fructose 6-phosphate (R08575, EC 2.2.1.2). Catalysed by transaldolase: L2BUCH2_00318.
8. D-Erythrose 4-phosphate + D-Xylulose 5-phosphate <=> D-Fructose 6-phosphate + D-Glyceraldehyde 3-phosphate. D-Fructose 6-phosphate + D-Glyceraldehyde 3-phosphate <=> D-Erythrose 4-phosphate + D-Xylulose 5-phosphate (R01067, EC 2.2.1.1). Catalysed by transketolase: L2BUCH2_00797.
9. D-Fructose 6-phosphate <=> alpha-D-Glucose 6-phosphate. alpha-D-Glucose 6-phosphate <=> D-Fructose 6-phosphate (R13199, EC 5.3.1.9). Catalysed by glucose-6-phosphate isomerase: L2BUCH2_00391.
10. alpha-D-Glucose 6-phosphate <=> beta-D-Glucose 6-phosphate (R02739, EC 5.3.1.9). Catalysed by glucose-6-phosphate isomerase: L2BUCH2_00391.

Heme biosynthesis, plants and bacteria, glutamate => heme (module M00121, complete in this genome):
1. L-Glutamate <=> L-Glutamyl-tRNA(Glu). tRNA(Glu) + L-Glutamate + ATP <=> L-Glutamyl-tRNA(Glu) + Diphosphate + AMP (R05578, EC 6.1.1.17). Catalysed by glutamyl-tRNA synthetase: L2BUCH2_00464.
2. L-Glutamyl-tRNA(Glu) <=> (S)-4-Amino-5-oxopentanoate. L-Glutamyl-tRNA(Glu) + NADPH + H+ <=> (S)-4-Amino-5-oxopentanoate + tRNA(Glu) + NADP+ (R04109, EC 1.2.1.70). Catalysed by glutamyl-tRNA reductase: L2BUCH2_00696.
3. (S)-4-Amino-5-oxopentanoate <=> 5-Aminolevulinate. 5-Aminolevulinate <=> (S)-4-Amino-5-oxopentanoate (R02272, EC 5.4.3.8). Catalysed by glutamate-1-semialdehyde 2,1-aminomutase: L2BUCH2_00213.
4. 5-Aminolevulinate <=> Porphobilinogen. 2 5-Aminolevulinate <=> Porphobilinogen + 2 H2O (R00036, EC 4.2.1.24). Catalysed by porphobilinogen synthase: L2BUCH2_00664.
5. Porphobilinogen <=> Hydroxymethylbilane. 4 Porphobilinogen + H2O <=> Hydroxymethylbilane + 4 Ammonia (R00084, EC 2.5.1.61). Catalysed by hydroxymethylbilane synthase: L2BUCH2_00304.
6. Hydroxymethylbilane <=> Uroporphyrinogen III. Hydroxymethylbilane <=> Uroporphyrinogen III + H2O (R03165, EC 4.2.1.75). Catalysed by uroporphyrinogen-III synthase: L2BUCH2_00451.
7. Uroporphyrinogen III <=> Coproporphyrinogen III. Uroporphyrinogen III <=> Coproporphyrinogen III + 4 CO2 (R03197, EC 4.1.1.37). Catalysed by uroporphyrinogen decarboxylase: L2BUCH2_00791.
8. Coproporphyrinogen III <=> Protoporphyrinogen IX. Coproporphyrinogen III + 2 S-Adenosyl-L-methionine <=> Protoporphyrinogen IX + 2 CO2 + 2 L-Methionine + 2 5'-Deoxyadenosine (R06895, EC 1.3.98.3). Catalysed by oxygen-independent coproporphyrinogen III oxidase: L2BUCH2_00790.
9. Protoporphyrinogen IX <=> Protoporphyrin. Protoporphyrinogen IX + 3 Oxygen <=> Protoporphyrin + 3 Hydrogen peroxide (R03222, EC 1.3.3.4). Catalysed by protoporphyrinogen/coproporphyrinogen III oxidase: L2BUCH2_00789.
10. Protoporphyrin <=> Heme. Protoporphyrin + Fe2+ <=> Heme + 2 H+ (R00310, EC 4.98.1.1). Catalysed by protoporphyrin/coproporphyrin ferrochelatase: L2BUCH2_00509.

Tetrahydrofolate biosynthesis, mediated by ribA and trpF, GTP => THF (module M00840, complete in this genome):
1. GTP <=> 2,5-Diamino-6-(5-phospho-D-ribosylamino)pyrimidin-4(3H)-one. GTP + 4 H2O <=> Formate + 2,5-Diamino-6-(5-phospho-D-ribosylamino)pyrimidin-4(3H)-one + 2 Orthophosphate (R00425, EC 3.5.4.25). Catalysed by 3,4-dihydroxy 2-butanone 4-phosphate synthase / GTP cyclohydrolase II: L2BUCH2_00771.
2. 2,5-Diamino-6-(5-phospho-D-ribosylamino)pyrimidin-4(3H)-one <=> Dihydroneopterin phosphate. 2,5-Diamino-6-(5-phospho-D-ribosylamino)pyrimidin-4(3H)-one <=> Dihydroneopterin phosphate + H2O (R11072, EC 4.2.1.160). Catalysed by 2,5-diamino-6-(5-phospho-D-ribosylamino)pyrimidin-4(3H)-one isomerase/dehydratase: L2BUCH2_00336.
3. Dihydroneopterin phosphate <=> 7,8-Dihydroneopterin. Reaction R04621. No gene is listed for this step.
4. 7,8-Dihydroneopterin <=> 6-(Hydroxymethyl)-7,8-dihydropterin. 7,8-Dihydroneopterin <=> Glycolaldehyde + 6-(Hydroxymethyl)-7,8-dihydropterin (R03504, EC 4.1.2.25). Catalysed by 7,8-dihydroneopterin aldolase/epimerase/oxygenase: L2BUCH2_00644.
5. 6-(Hydroxymethyl)-7,8-dihydropterin <=> 6-Hydroxymethyl-7,8-dihydropterin diphosphate. ATP + 6-(Hydroxymethyl)-7,8-dihydropterin <=> AMP + 6-Hydroxymethyl-7,8-dihydropterin diphosphate (R03503, EC 2.7.6.3). Catalysed by 2-amino-4-hydroxy-6-hydroxymethyldihydropteridine diphosphokinase / dihydropteroate synthase: L2BUCH2_00643.
6. From the product of step 4: 6-(Hydroxymethyl)-7,8-dihydropterin <=> Dihydropteroate. 6-(Hydroxymethyl)-7,8-dihydropterin + 4-Aminobenzoate <=> Dihydropteroate + H2O (R03066, EC 2.5.1.15). Catalysed by 2-amino-4-hydroxy-6-hydroxymethyldihydropteridine diphosphokinase / dihydropteroate synthase: L2BUCH2_00643.
7. From the product of step 5: 6-Hydroxymethyl-7,8-dihydropterin diphosphate <=> Dihydropteroate. 6-Hydroxymethyl-7,8-dihydropterin diphosphate + 4-Aminobenzoate <=> Diphosphate + Dihydropteroate (R03067, EC 2.5.1.15). Catalysed by 2-amino-4-hydroxy-6-hydroxymethyldihydropteridine diphosphokinase / dihydropteroate synthase: L2BUCH2_00643.
8. Dihydropteroate <=> Dihydrofolate. ATP + Dihydropteroate + L-Glutamate <=> ADP + Orthophosphate + Dihydrofolate (R02237, EC 6.3.2.12, 6.3.2.17). Catalysed by dihydrofolate synthase / folylpolyglutamate synthase: L2BUCH2_00641.
9. Dihydrofolate <=> Tetrahydrofolate. Tetrahydrofolate + NAD+ <=> Dihydrofolate + NADH + H+ (R00936, EC 1.5.1.3). Catalysed by dihydrofolate reductase: L2BUCH2_00642. Alternatively: Tetrahydrofolate + NADP+ <=> Dihydrofolate + NADPH + H+ (R00939, EC 1.5.1.3). Catalysed by dihydrofolate reductase: L2BUCH2_00642.

Deoxyribonucleotide biosynthesis, ADP/GDP/CDP/UDP => dATP/dGTP/dCTP/dUTP (module M00053, complete in this genome):
1. ADP <=> dADP. dADP + Thioredoxin disulfide + H2O <=> Thioredoxin + ADP (R02017, EC 1.17.4.1). Catalysed by ribonucleoside-diphosphate reductase alpha chain: L2BUCH2_00880; ribonucleoside-diphosphate reductase beta chain: L2BUCH2_00881.
2. dADP <=> dATP. ATP + dADP <=> ADP + dATP (R01137, EC 2.7.4.6). Catalysed by nucleoside-diphosphate kinase: L2BUCH2_00525.
3. New starting compound: GDP <=> dGDP. dGDP + Thioredoxin disulfide + H2O <=> GDP + Thioredoxin (R02019, EC 1.17.4.1). Catalysed by ribonucleoside-diphosphate reductase alpha chain: L2BUCH2_00880; ribonucleoside-diphosphate reductase beta chain: L2BUCH2_00881.
4. dGDP <=> dGTP. ATP + dGDP <=> ADP + dGTP (R01857, EC 2.7.4.6). Catalysed by nucleoside-diphosphate kinase: L2BUCH2_00525.
5. New starting compound: CDP <=> dCDP. dCDP + Thioredoxin disulfide + H2O <=> Thioredoxin + CDP (R02024, EC 1.17.4.1). Catalysed by ribonucleoside-diphosphate reductase alpha chain: L2BUCH2_00880; ribonucleoside-diphosphate reductase beta chain: L2BUCH2_00881.
6. dCDP <=> dCTP. ATP + dCDP <=> ADP + dCTP (R02326, EC 2.7.4.6). Catalysed by nucleoside-diphosphate kinase: L2BUCH2_00525.
7. New starting compound: UDP <=> dUDP. dUDP + Thioredoxin disulfide + H2O <=> Thioredoxin + UDP (R02018, EC 1.17.4.1). Catalysed by ribonucleoside-diphosphate reductase alpha chain: L2BUCH2_00880; ribonucleoside-diphosphate reductase beta chain: L2BUCH2_00881.
8. dUDP <=> dUTP. ATP + dUDP <=> ADP + dUTP (R02331, EC 2.7.4.6). Catalysed by nucleoside-diphosphate kinase: L2BUCH2_00525.

Shikimate pathway, phosphoenolpyruvate + erythrose-4P => chorismate (module M00022, complete in this genome):
1. Phosphoenolpyruvate + D-Erythrose 4-phosphate <=> 2-Dehydro-3-deoxy-D-arabino-heptonate 7-phosphate. Phosphoenolpyruvate + D-Erythrose 4-phosphate + H2O <=> 2-Dehydro-3-deoxy-D-arabino-heptonate 7-phosphate + Orthophosphate (R01826, EC 2.5.1.54). Catalysed by 3-deoxy-7-phosphoheptulonate synthase: L2BUCH2_00395.
2. 2-Dehydro-3-deoxy-D-arabino-heptonate 7-phosphate <=> 3-Dehydroquinate. 2-Dehydro-3-deoxy-D-arabino-heptonate 7-phosphate <=> 3-Dehydroquinate + Orthophosphate (R03083, EC 4.2.3.4). Catalysed by 3-dehydroquinate synthase: L2BUCH2_00382.
3. 3-Dehydroquinate <=> 3-Dehydroshikimate. 3-Dehydroquinate <=> 3-Dehydroshikimate + H2O (R03084, EC 4.2.1.10). Catalysed by 3-dehydroquinate dehydratase / shikimate dehydrogenase: L2BUCH2_00383.
4. 3-Dehydroshikimate <=> Shikimate. Shikimate + NADP+ <=> 3-Dehydroshikimate + NADPH + H+ (R02413, EC 1.1.1.25). Catalysed by 3-dehydroquinate dehydratase / shikimate dehydrogenase: L2BUCH2_00383.
5. Shikimate <=> Shikimate 3-phosphate. ATP + Shikimate <=> ADP + Shikimate 3-phosphate (R02412, EC 2.7.1.71). Catalysed by shikimate kinase: L2BUCH2_00380.
6. Shikimate 3-phosphate <=> 5-O-(1-Carboxyvinyl)-3-phosphoshikimate. Phosphoenolpyruvate + Shikimate 3-phosphate <=> Orthophosphate + 5-O-(1-Carboxyvinyl)-3-phosphoshikimate (R03460, EC 2.5.1.19). Catalysed by 3-phosphoshikimate 1-carboxyvinyltransferase: L2BUCH2_00379.
7. 5-O-(1-Carboxyvinyl)-3-phosphoshikimate <=> Chorismate. 5-O-(1-Carboxyvinyl)-3-phosphoshikimate <=> Chorismate + Orthophosphate (R01714, EC 4.2.3.5). Catalysed by chorismate synthase: L2BUCH2_00381.

UDP-MurNAc biosynthesis, Fru-6P => UDP-MurNAc (module M00995, complete in this genome):
1. D-Fructose 6-phosphate <=> D-Glucosamine 6-phosphate. L-Glutamine + D-Fructose 6-phosphate <=> L-Glutamate + D-Glucosamine 6-phosphate (R00768, EC 2.6.1.16). Catalysed by glutamine---fructose-6-phosphate transaminase (isomerizing): L2BUCH2_00868.
2. D-Glucosamine 6-phosphate <=> alpha-D-Glucosamine 1-phosphate. alpha-D-Glucosamine 1-phosphate <=> D-Glucosamine 6-phosphate (R02060, EC 5.4.2.10). Catalysed by phosphoglucosamine mutase: L2BUCH2_00867.
3. alpha-D-Glucosamine 1-phosphate <=> N-Acetyl-alpha-D-glucosamine 1-phosphate. Acetyl-CoA + alpha-D-Glucosamine 1-phosphate <=> CoA + N-Acetyl-alpha-D-glucosamine 1-phosphate (R05332, EC 2.3.1.157). Catalysed by bifunctional UDP-N-acetylglucosamine pyrophosphorylase / glucosamine-1-phosphate N-acetyltransferase: L2BUCH2_00659.
4. N-Acetyl-alpha-D-glucosamine 1-phosphate <=> UDP-N-acetyl-alpha-D-glucosamine. UTP + N-Acetyl-alpha-D-glucosamine 1-phosphate <=> Diphosphate + UDP-N-acetyl-alpha-D-glucosamine (R00416, EC 2.7.7.23). Catalysed by UDP-N-acetylglucosamine/UDP-N-acetylgalactosamine diphosphorylase: L2BUCH2_00755; bifunctional UDP-N-acetylglucosamine pyrophosphorylase / glucosamine-1-phosphate N-acetyltransferase: L2BUCH2_00659.
5. UDP-N-acetyl-alpha-D-glucosamine <=> UDP-N-acetyl-3-(1-carboxyvinyl)-D-glucosamine. Phosphoenolpyruvate + UDP-N-acetyl-alpha-D-glucosamine <=> UDP-N-acetyl-3-(1-carboxyvinyl)-D-glucosamine + Orthophosphate (R00660, EC 2.5.1.7). Catalysed by UDP-N-acetylglucosamine 1-carboxyvinyltransferase: L2BUCH2_00474.
6. UDP-N-acetyl-3-(1-carboxyvinyl)-D-glucosamine <=> UDP-N-acetylmuramate. UDP-N-acetylmuramate + NAD+ <=> UDP-N-acetyl-3-(1-carboxyvinyl)-D-glucosamine + NADH + H+ (R03191, EC 1.3.1.98). Catalysed by UDP-N-acetylmuramate dehydrogenase: L2BUCH2_00884. Alternatively: UDP-N-acetylmuramate + NADP+ <=> UDP-N-acetyl-3-(1-carboxyvinyl)-D-glucosamine + NADPH + H+ (R03192, EC 1.3.1.98). Catalysed by UDP-N-acetylmuramate dehydrogenase: L2BUCH2_00884.

Glycolysis, core module involving three-carbon compounds (module M00002, complete in this genome):
1. Glycerone phosphate <=> D-Glyceraldehyde 3-phosphate. D-Glyceraldehyde 3-phosphate <=> Glycerone phosphate (R01015, EC 5.3.1.1). Catalysed by triosephosphate isomerase (TIM): L2BUCH2_00337.
2. D-Glyceraldehyde 3-phosphate <=> 3-Phospho-D-glyceroyl phosphate. D-Glyceraldehyde 3-phosphate + Orthophosphate + NAD+ <=> 3-Phospho-D-glyceroyl phosphate + NADH + H+ (R01061, EC 1.2.1.12). Catalysed by glyceraldehyde 3-phosphate dehydrogenase (phosphorylating): L2BUCH2_00531.
3. 3-Phospho-D-glyceroyl phosphate <=> 3-Phospho-D-glycerate. ATP + 3-Phospho-D-glycerate <=> ADP + 3-Phospho-D-glyceroyl phosphate (R01512, EC 2.7.2.3). Catalysed by phosphoglycerate kinase: L2BUCH2_00732.
4. 3-Phospho-D-glycerate <=> 2-Phospho-D-glycerate. 2-Phospho-D-glycerate <=> 3-Phospho-D-glycerate (R01518, EC 5.4.2.11). Catalysed by 2,3-bisphosphoglycerate-dependent phosphoglycerate mutase: L2BUCH2_00762.
5. 2-Phospho-D-glycerate <=> Phosphoenolpyruvate. 2-Phospho-D-glycerate <=> Phosphoenolpyruvate + H2O (R00658, EC 4.2.1.11). Catalysed by enolase 1/2/3: L2BUCH2_00614.
6. Phosphoenolpyruvate <=> Pyruvate. ATP + Pyruvate <=> ADP + Phosphoenolpyruvate (R00200, EC 2.7.1.40). Catalysed by pyruvate kinase: L2BUCH2_00342.

Pyrimidine ribonucleotide biosynthesis, UMP => UDP/UTP,CDP/CTP (module M00052, complete in this genome):
1. UMP <=> UDP. ATP + UMP <=> ADP + UDP (R00158, EC 2.7.4.22). Catalysed by uridylate kinase: L2BUCH2_00715.
2. UDP <=> UTP. ATP + UDP <=> ADP + UTP (R00156, EC 2.7.4.6). Catalysed by nucleoside-diphosphate kinase: L2BUCH2_00525.
3. UTP <=> CTP. ATP + UTP + Ammonia <=> ADP + Orthophosphate + CTP (R00571, EC 6.3.4.2). Catalysed by CTP synthase: L2BUCH2_00184. Alternatively: ATP + UTP + L-Glutamine + H2O <=> ADP + Orthophosphate + CTP + L-Glutamate (R00573, EC 6.3.4.2). Catalysed by CTP synthase: L2BUCH2_00184.
4. CTP <=> CDP. ATP + CDP <=> ADP + CTP (R00570, EC 2.7.4.6). Catalysed by nucleoside-diphosphate kinase: L2BUCH2_00525.

Citrate cycle, second carbon oxidation, 2-oxoglutarate => oxaloacetate (module M00011, complete in this genome):
1. 2-Oxoglutarate + Enzyme N6-(lipoyl)lysine => [Dihydrolipoyllysine-residue succinyltransferase] S-succinyldihydrolipoyllysine. 2-Oxoglutarate + Thiamin diphosphate <=> 3-Carboxy-1-hydroxypropyl-ThPP + CO2 (R00621, EC 1.2.4.2). Catalysed by 2-oxoglutarate dehydrogenase E1 component: L2BUCH2_00056. Then: 3-Carboxy-1-hydroxypropyl-ThPP + Enzyme N6-(lipoyl)lysine <=> [Dihydrolipoyllysine-residue succinyltransferase] S-succinyldihydrolipoyllysine + Thiamin diphosphate (R03316, EC 1.2.4.2). Catalysed by 2-oxoglutarate dehydrogenase E1 component: L2BUCH2_00056. Alternatively: 2-Oxoglutarate + Enzyme N6-(lipoyl)lysine <=> [Dihydrolipoyllysine-residue succinyltransferase] S-succinyldihydrolipoyllysine + CO2 (R01700, EC 1.2.4.2). Catalysed by 2-oxoglutarate dehydrogenase E1 component: L2BUCH2_00056.
2. [Dihydrolipoyllysine-residue succinyltransferase] S-succinyldihydrolipoyllysine => Succinyl-CoA + Enzyme N6-(dihydrolipoyl)lysine. Succinyl-CoA + Enzyme N6-(dihydrolipoyl)lysine <=> CoA + [Dihydrolipoyllysine-residue succinyltransferase] S-succinyldihydrolipoyllysine (R02570, EC 2.3.1.61). Catalysed by 2-oxoglutarate dehydrogenase E2 component (dihydrolipoamide succinyltransferase): L2BUCH2_00057, L2BUCH2_00414.
3. Enzyme N6-(dihydrolipoyl)lysine <=> Enzyme N6-(lipoyl)lysine. Enzyme N6-(dihydrolipoyl)lysine + NAD+ <=> Enzyme N6-(lipoyl)lysine + NADH + H+ (R07618, EC 1.8.1.4). Catalysed by dihydrolipoyl dehydrogenase: L2BUCH2_00584.
4. Succinyl-CoA <=> Succinate. ATP + Succinate + CoA <=> ADP + Orthophosphate + Succinyl-CoA (R00405, EC 6.2.1.5). Catalysed by succinyl-CoA synthetase alpha subunit: L2BUCH2_00875; succinyl-CoA synthetase beta subunit: L2BUCH2_00874.
5. Succinate <=> Fumarate. Quinone + Succinate <=> Hydroquinone + Fumarate (R02164, EC 1.3.5.1). Catalysed by succinate dehydrogenase flavoprotein subunit: L2BUCH2_00619; succinate dehydrogenase iron-sulfur subunit: L2BUCH2_00618; succinate dehydrogenase cytochrome b subunit: L2BUCH2_00620.
6. Fumarate <=> (S)-Malate. (S)-Malate <=> Fumarate + H2O (R01082, EC 4.2.1.2). Catalysed by fumarate hydratase, class II: L2BUCH2_00912.
7. (S)-Malate <=> Oxaloacetate. (S)-Malate + NAD+ <=> Oxaloacetate + NADH + H+ (R00342, EC 1.1.1.37). Catalysed by malate dehydrogenase: L2BUCH2_00389.

Fatty acid biosynthesis, initiation (module M00082, complete in this genome):
1. Acetyl-CoA <=> Malonyl-CoA. ATP + Acetyl-CoA + HCO3- <=> ADP + Orthophosphate + Malonyl-CoA (R00742, EC 6.4.1.2). Catalysed by acetyl-CoA carboxylase, biotin carboxylase subunit: L2BUCH2_00126; acetyl-CoA carboxylase carboxyl transferase subunit alpha: L2BUCH2_00270; acetyl-CoA carboxylase carboxyl transferase subunit beta: L2BUCH2_00298; acetyl-CoA carboxylase biotin carboxyl carrier protein: L2BUCH2_00125.
2. Malonyl-CoA <=> Malonyl-[acyl-carrier protein]. Malonyl-CoA + Acyl-carrier protein <=> CoA + Malonyl-[acyl-carrier protein] (R01626, EC 2.3.1.39). Catalysed by [acyl-carrier-protein] S-malonyltransferase: L2BUCH2_00243.
3. From the substrate of step 1: Acetyl-CoA <=> Acetyl-[acyl-carrier protein]. Reaction R01624. No gene is listed for this step.
4. Acetyl-[acyl-carrier protein] + Malonyl-[acyl-carrier protein] <=> Acetoacetyl-[acp]. Reaction R04355 (L2BUCH2_00818), as in step 1 of module M00083.
- Alternative to steps 3-4: Acetyl-CoA + Malonyl-[acyl-carrier protein] <=> Acetoacetyl-[acp]. Acetyl-CoA + Malonyl-[acyl-carrier protein] <=> Acetoacetyl-[acp] + CoA + CO2 (R10707, EC 2.3.1.180). Catalysed by 3-oxoacyl-[acyl-carrier-protein] synthase III: L2BUCH2_00244.

Phosphatidylethanolamine (PE) biosynthesis, PA => PS => PE (module M00093, complete in this genome):
1. Phosphatidate <=> CDP-diacylglycerol. CTP + Phosphatidate <=> Diphosphate + CDP-diacylglycerol (R01799, EC 2.7.7.41). Catalysed by phosphatidate cytidylyltransferase: L2BUCH2_00470.
2. CDP-diacylglycerol <=> Phosphatidylserine. CDP-diacylglycerol + L-Serine <=> CMP + Phosphatidylserine (R01800, EC 2.7.8.8). Catalysed by CDP-diacylglycerol---serine O-phosphatidyltransferase: L2BUCH2_00879.
3. Phosphatidylserine <=> Phosphatidylethanolamine. Phosphatidylserine <=> Phosphatidylethanolamine + CO2 (R02055, EC 4.1.1.65). Catalysed by phosphatidylserine decarboxylase: L2BUCH2_00738.

Glycogen biosynthesis, glucose-1P => glycogen/starch (module M00854, complete in this genome):
1. D-Glucose 1-phosphate <=> UDP-glucose. Reaction R00289. No gene is listed for this step.
2. UDP-glucose <=> Amylose. Reaction R00292. No gene is listed for this step.
3. From the substrate of step 1: D-Glucose 1-phosphate <=> ADP-glucose. ATP + D-Glucose 1-phosphate <=> Diphosphate + ADP-glucose (R00948, EC 2.7.7.27). Catalysed by glucose-1-phosphate adenylyltransferase: L2BUCH2_00513.
4. ADP-glucose <=> Amylose. ADP-glucose + Amylose <=> ADP + Amylose (R02421, EC 2.4.1.21). Catalysed by starch synthase: L2BUCH2_00846.
5. Amylose <=> Starch (R02110, EC 2.4.1.18). Catalysed by 1,4-alpha-glucan branching enzyme: L2BUCH2_00925.

Reductive pentose phosphate cycle (Calvin cycle) (module M00165, partly present):
1. CO2 + D-Ribulose 1,5-bisphosphate <=> 3-Phospho-D-glycerate. Reaction R00024. No gene is listed for this step.
2. 3-Phospho-D-glycerate <=> 3-Phospho-D-glyceroyl phosphate. Reaction R01512 (L2BUCH2_00732), as in step 3 of module M00002.
3. 3-Phospho-D-glyceroyl phosphate <=> D-Glyceraldehyde 3-phosphate. Reaction R01061 (L2BUCH2_00531), as in step 2 of module M00002.
4. D-Glyceraldehyde 3-phosphate <=> Glycerone phosphate. Reaction R01015 (L2BUCH2_00337), as in step 1 of module M00002.
5. D-Glyceraldehyde 3-phosphate + Glycerone phosphate <=> D-Fructose 1,6-bisphosphate. D-Fructose 1,6-bisphosphate <=> Glycerone phosphate + D-Glyceraldehyde 3-phosphate (R01068, EC 4.1.2.13). Catalysed by fructose-bisphosphate aldolase, class I: L2BUCH2_00218.
6. D-Fructose 1,6-bisphosphate <=> D-Fructose 6-phosphate. Reaction R00762. No gene is listed for this step.
7. D-Fructose 6-phosphate + D-Glyceraldehyde 3-phosphate <=> D-Erythrose 4-phosphate + D-Xylulose 5-phosphate. Reaction R01067 (L2BUCH2_00797), as in step 8 of module M00004.
